serotonin and melatonin biosynthesis in an organism or community that the file does not name
Subsystem of B_producta (DriesClose/Validation-PaRMMoSaHN), a genome-scale metabolic model of an organism or community that the file does not name. It holds 4 reactions and 1 gene.

1. L-tyrosine carboxy-lyase (tyramine-forming), EC 4.1.1.28, 4.1.1.25
   H+ + L-Tyrosine -> CO2 + Tyramine  (cytosol)

2. 3,4-Dihydroxy-L-phenylalanine carboxy-lyase, EC 4.1.1.28, 4.1.1.25
   H+ + L-Dopa -> CO2 + Dopamine  (cytosol)

3. S-Adenosyl-L-homocysteine:N-acetylserotonin O-methyltransferase, EC 2.1.1.4
   S-Adenosyl-L-methionine + N-Acetylserotonin <-> H+ + S-Adenosyl-homocysteine + Melatonin  (cytosol)
   Genes: OCPOBL_27725

4. S-Adenosyl-L-methionine:N-acetylserotonin O-methyltransferase, EC 2.1.1.4
   S-Adenosyl-L-methionine + 5-Hydroxyindoleacetate <-> H+ + S-Adenosyl-homocysteine + 5-Methoxyindoleacetate  (cytosol)
   Genes: OCPOBL_27725